A KEGG organism pathway
Organism: Rossellomorea vietnamensis (Prokaryotes > Bacteria > Bacilli > Rossellomorea) (part 4 of 7)
Genes are placed on KEGG's reference pathway by orthology. The organism may not use every step.

[Reaction sequence 53 (genes listed for only part of it)]
9. Thiamin monophosphate <=> Thiamin diphosphate. Reaction R00617. No gene is listed for this step.

[Reaction sequence 54 (genes listed for only part of it)]
1. GTP <=> Formamidopyrimidine nucleoside triphosphate. Reaction R00428 (folE), as in step 1 of reaction sequence 4.
2. Formamidopyrimidine nucleoside triphosphate <=> 2,5-Diaminopyrimidine nucleoside triphosphate. Reaction R05046 (folE), as in step 2 of reaction sequence 4.
3. 2,5-Diaminopyrimidine nucleoside triphosphate <=> 2,5-Diamino-6-(5'-triphosphoryl-3',4'-trihydroxy-2'-oxopentyl)-amino-4-oxopyrimidine. Reaction R05048 (folE), as in step 3 of reaction sequence 4.
4. 2,5-Diamino-6-(5'-triphosphoryl-3',4'-trihydroxy-2'-oxopentyl)-amino-4-oxopyrimidine <=> 7,8-Dihydroneopterin 3'-triphosphate. Reaction R04639 (folE), as in step 4 of reaction sequence 4.
5. 7,8-Dihydroneopterin 3'-triphosphate <=> 6-Carboxy-5,6,7,8-tetrahydropterin. 7,8-Dihydroneopterin 3'-triphosphate + H2O <=> 6-Carboxy-5,6,7,8-tetrahydropterin + Acetaldehyde + Triphosphate (R09959, EC 4.1.2.50). Catalysed by 6-pyruvoyltetrahydropterin/6-carboxytetrahydropterin synthase: queD (FHE72_08775).
6. 6-Carboxy-5,6,7,8-tetrahydropterin <=> 7-Carboxy-7-carbaguanine. 6-Carboxy-5,6,7,8-tetrahydropterin <=> 7-Carboxy-7-carbaguanine + Ammonia (R10002, EC 4.3.99.3). Catalysed by 7-carboxy-7-deazaguanine synthase: queE (FHE72_08780).
7. 7-Carboxy-7-carbaguanine <=> 7-Cyano-7-carbaguanine. 2 ATP + Ammonia + 7-Carboxy-7-carbaguanine <=> 2 AMP + 2 Diphosphate + 7-Cyano-7-carbaguanine (R09978, EC 6.3.4.20). Catalysed by 7-cyano-7-deazaguanine synthase: queC (FHE72_08770).
8. 7-Cyano-7-carbaguanine <=> 7-Aminomethyl-7-carbaguanine. Reaction R07605. No gene is listed for this step.

[Reaction sequence 55 (genes listed for only part of it)]
1. Oxaloacetate + Propanoyl-CoA <=> 2-Methylcitrate. 2-Methylcitrate + CoA <=> Propanoyl-CoA + Oxaloacetate + H2O (R00931, EC 2.3.3.5). Catalysed by 2-methylcitrate synthase: citZ.
2. 2-Methylcitrate <=> 2-Methyl-trans-aconitate. Reaction R11263. No gene is listed for this step.
3. 2-Methyl-trans-aconitate <=> (Z)-But-2-ene-1,2,3-tricarboxylate. Reaction R11264. No gene is listed for this step.
4. (Z)-But-2-ene-1,2,3-tricarboxylate <=> (2S,3R)-3-Hydroxybutane-1,2,3-tricarboxylate. (2S,3R)-3-Hydroxybutane-1,2,3-tricarboxylate <=> (Z)-But-2-ene-1,2,3-tricarboxylate + H2O (R04425, EC 4.2.1.99). Catalysed by aconitate hydratase A / 2-methylisocitrate dehydratase: acnA.
5. (2S,3R)-3-Hydroxybutane-1,2,3-tricarboxylate <=> Succinate. (2S,3R)-3-Hydroxybutane-1,2,3-tricarboxylate <=> Pyruvate + Succinate (R00409, EC 4.1.3.30). Catalysed by isocitrate/methylisocitrate lyase: aceA.
6. Succinate <=> Fumarate. Reaction R02164 (sdhA, sdhB, FHE72_16235), as in step 8 of reaction sequence 3.
7. Fumarate <=> (S)-Malate. Reaction R01082 (FHE72_03435, fumC), as in step 9 of reaction sequence 3.
8. (S)-Malate <=> Oxaloacetate. Reaction R00342 (mdh), as in step 10 of reaction sequence 3. Alternatively: Reaction R00361 (FHE72_03540), as in step 10 of reaction sequence 3.

[Reaction sequence 56]
1. Chorismate <=> Anthranilate. Chorismate + Ammonia <=> Anthranilate + Pyruvate + H2O (R00985, EC 4.1.3.27). Catalysed by anthranilate synthase component I: trpE (FHE72_13110); anthranilate synthase component II: FHE72_13105. Alternatively: Chorismate + L-Glutamine <=> Anthranilate + Pyruvate + L-Glutamate (R00986, EC 4.1.3.27). Catalysed by anthranilate synthase component I: trpE; anthranilate synthase component II: FHE72_13105.
2. Anthranilate <=> N-(5-Phospho-D-ribosyl)anthranilate. N-(5-Phospho-D-ribosyl)anthranilate + Diphosphate <=> Anthranilate + 5-Phospho-alpha-D-ribose 1-diphosphate (R01073, EC 2.4.2.18). Catalysed by anthranilate phosphoribosyltransferase: trpD (FHE72_13100).
3. N-(5-Phospho-D-ribosyl)anthranilate <=> 1-(2-Carboxyphenylamino)-1-deoxy-D-ribulose 5-phosphate (R03509, EC 5.3.1.24). Catalysed by phosphoribosylanthranilate isomerase: FHE72_13090.
4. 1-(2-Carboxyphenylamino)-1-deoxy-D-ribulose 5-phosphate <=> Indoleglycerol phosphate. 1-(2-Carboxyphenylamino)-1-deoxy-D-ribulose 5-phosphate <=> Indoleglycerol phosphate + CO2 + H2O (R03508, EC 4.1.1.48). Catalysed by indole-3-glycerol phosphate synthase: trpC (FHE72_13095).
5. Indoleglycerol phosphate <=> L-Tryptophan. L-Serine + Indoleglycerol phosphate <=> L-Tryptophan + D-Glyceraldehyde 3-phosphate + H2O (R02722, EC 4.2.1.20). Catalysed by tryptophan synthase alpha chain: FHE72_13080.

[Reaction sequence 57 (genes listed for only part of it)]
1. Cob(II)yrinate a,c diamide <=> Adenosyl cobyrinate a,c diamide. 2 ATP + 2 Cob(II)yrinate a,c diamide + [Reduced NADPH---hemoprotein reductase] <=> 2 Triphosphate + 2 Adenosyl cobyrinate a,c diamide + [Oxidized NADPH---hemoprotein reductase] (R12184, EC 2.5.1.17). Catalysed by cob(I)alamin adenosyltransferase: FHE72_06810, FHE72_12610.
2. Adenosyl cobyrinate a,c diamide <=> Adenosyl cobyrinate hexaamide. Reaction R05225. No gene is listed for this step.
3. Adenosyl cobyrinate hexaamide <=> Adenosyl cobinamide. Reaction R07302. No gene is listed for this step.
4. Adenosyl cobinamide <=> Adenosyl cobinamide phosphate. Adenosyl cobinamide + ATP <=> Adenosyl cobinamide phosphate + ADP (R05221, EC 2.7.1.156). Catalysed by adenosylcobinamide kinase / adenosylcobinamide-phosphate guanylyltransferase: FHE72_12615, FHE72_12630. Alternatively: Adenosyl cobinamide + GTP <=> Adenosyl cobinamide phosphate + GDP (R06558, EC 2.7.1.156). Catalysed by adenosylcobinamide kinase / adenosylcobinamide-phosphate guanylyltransferase: FHE72_12615, FHE72_12630.
5. Adenosyl cobinamide phosphate <=> Adenosine-GDP-cobinamide. Adenosyl cobinamide phosphate + GTP <=> Adenosine-GDP-cobinamide + Diphosphate (R05222, EC 2.7.7.62). Catalysed by adenosylcobinamide kinase / adenosylcobinamide-phosphate guanylyltransferase: FHE72_12615, FHE72_12630.
6. New starting compound: Dimethylbenzimidazole <=> N1-(5-Phospho-alpha-D-ribosyl)-5,6-dimethylbenzimidazole. Reaction R04148. No gene is listed for this step.
7. N1-(5-Phospho-alpha-D-ribosyl)-5,6-dimethylbenzimidazole <=> alpha-Ribazole. N1-(5-Phospho-alpha-D-ribosyl)-5,6-dimethylbenzimidazole + H2O <=> alpha-Ribazole + Orthophosphate (R04594, EC 3.1.3.73). Catalysed by alpha-ribazole phosphatase: FHE72_12620.
8. Adenosine-GDP-cobinamide + alpha-Ribazole <=> Cobamide coenzyme. Cobamide coenzyme + GMP <=> Adenosine-GDP-cobinamide + alpha-Ribazole (R05223, EC 2.7.8.26). Catalysed by adenosylcobinamide-GDP ribazoletransferase: cobS (FHE72_12625).

[Reaction sequence 58 (genes listed for only part of it)]
1. L-Glutamate <=> N-Acetyl-L-glutamate. Acetyl-CoA + L-Glutamate <=> CoA + N-Acetyl-L-glutamate (R00259, EC 2.3.1.1). Catalysed by glutamate N-acetyltransferase / amino-acid N-acetyltransferase: argJ (FHE72_02165).
2. N-Acetyl-L-glutamate <=> N-Acetyl-L-glutamate 5-phosphate. Reaction R02649. No gene is listed for this step.
3. N-Acetyl-L-glutamate 5-phosphate <=> N-Acetyl-L-glutamate 5-semialdehyde. N-Acetyl-L-glutamate 5-semialdehyde + Orthophosphate + NADP+ <=> N-Acetyl-L-glutamate 5-phosphate + NADPH + H+ (R03443, EC 1.2.1.38). Catalysed by N-acetyl-gamma-glutamyl-phosphate reductase: FHE72_02160.
4. N-Acetyl-L-glutamate 5-semialdehyde <=> N-Acetylornithine. N-Acetylornithine + 2-Oxoglutarate <=> N-Acetyl-L-glutamate 5-semialdehyde + L-Glutamate (R02283, EC 2.6.1.11). Catalysed by acetylornithine/N-succinyldiaminopimelate aminotransferase: FHE72_02175.
5. N-Acetylornithine + Carbamoyl phosphate <=> N-Acetyl-L-citrulline. Reaction R07245. No gene is listed for this step.
6. N-Acetyl-L-citrulline <=> L-Citrulline. N-Acetyl-L-citrulline + H2O <=> Acetate + L-Citrulline (R09107, EC 3.5.1.16). Catalysed by acetylornithine deacetylase: FHE72_13425.
7. L-Citrulline + L-Aspartate <=> N-(L-Arginino)succinate. Reaction R01954 (FHE72_17970), as in step 2 of reaction sequence 38.
8. N-(L-Arginino)succinate <=> L-Arginine + Fumarate. Reaction R01086 (argH), as in step 3 of reaction sequence 38.

[Reaction sequence 59 (genes listed for only part of it)]
1. L-Tryptophan <=> L-Formylkynurenine. L-Tryptophan + Oxygen <=> L-Formylkynurenine (R00678, EC 1.13.11.11). Catalysed by tryptophan 2,3-dioxygenase: kynA (FHE72_08485).
2. L-Formylkynurenine <=> L-Kynurenine. L-Formylkynurenine + H2O <=> Formate + L-Kynurenine (R01959, EC 3.5.1.9). Catalysed by arylformamidase: kynB (FHE72_02805), FHE72_14490.
3. L-Kynurenine <=> 3-Hydroxy-L-kynurenine. Reaction R01960. No gene is listed for this step.
4. 3-Hydroxy-L-kynurenine <=> 3-Hydroxyanthranilate. 3-Hydroxy-L-kynurenine + H2O <=> 3-Hydroxyanthranilate + L-Alanine (R02668, EC 3.7.1.3). Catalysed by kynureninase: kynU (FHE72_02810).
5. 3-Hydroxyanthranilate <=> 2-Amino-3-carboxymuconate semialdehyde. Reaction R02665. No gene is listed for this step.
6. 2-Amino-3-carboxymuconate semialdehyde <=> Quinolinate. Quinolinate + H2O <=> 2-Amino-3-carboxymuconate semialdehyde (R04293). Non-enzymatic.
7. Quinolinate <=> Nicotinate D-ribonucleotide. Reaction R03348 (nadC), as in step 3 of reaction sequence 21.
8. Nicotinate D-ribonucleotide <=> Deamino-NAD+. Reaction R03005 (FHE72_15430), as in step 4 of reaction sequence 21.
9. Deamino-NAD+ <=> NAD+. Reaction R00189 (nadE), as in step 5 of reaction sequence 21.

[Reaction sequence 60 (genes listed for only part of it)]
1. L-Glutamate <=> N-Acetyl-L-glutamate. Reaction R00259 (argJ), as in step 1 of reaction sequence 58.
2. N-Acetyl-L-glutamate <=> N-Acetyl-L-glutamate 5-phosphate. Reaction R02649. No gene is listed for this step.
3. N-Acetyl-L-glutamate 5-phosphate <=> N-Acetyl-L-glutamate 5-semialdehyde. Reaction R03443 (FHE72_02160), as in step 3 of reaction sequence 58.
4. N-Acetyl-L-glutamate 5-semialdehyde <=> N-Acetylornithine. Reaction R02283 (FHE72_02175), as in step 4 of reaction sequence 58.
5. N-Acetylornithine <=> L-Ornithine. N-Acetylornithine + H2O <=> Acetate + L-Ornithine (R00669, EC 3.5.1.16). Catalysed by acetylornithine deacetylase: FHE72_13425. Alternatively: N-Acetylornithine + L-Glutamate <=> L-Ornithine + N-Acetyl-L-glutamate (R02282, EC 2.3.1.35). Catalysed by glutamate N-acetyltransferase / amino-acid N-acetyltransferase: argJ.

[Reaction sequence 61 (genes listed for only part of it)]
1. D-Gluconic acid <=> 2-Dehydro-3-deoxy-D-gluconate. Reaction R01538. No gene is listed for this step.
2. 2-Dehydro-3-deoxy-D-gluconate <=> 2-Dehydro-3-deoxy-6-phospho-D-gluconate. ATP + 2-Dehydro-3-deoxy-D-gluconate <=> ADP + 2-Dehydro-3-deoxy-6-phospho-D-gluconate (R01541, EC 2.7.1.45). Catalysed by 2-dehydro-3-deoxygluconokinase: FHE72_04705.
3. 2-Dehydro-3-deoxy-6-phospho-D-gluconate <=> D-Glyceraldehyde 3-phosphate + Pyruvate (R05605, EC 4.1.2.14). Catalysed by 2-dehydro-3-deoxyphosphogluconate aldolase / (4S)-4-hydroxy-2-oxoglutarate aldolase: eda (FHE72_04720).
4. D-Glyceraldehyde 3-phosphate <=> 3-Phospho-D-glyceroyl phosphate. Reaction R01061 (gap, FHE72_16460), as in step 6 of reaction sequence 6. Alternatively: Reaction R01063 (FHE72_16460), as in step 6 of reaction sequence 6.
5. 3-Phospho-D-glyceroyl phosphate <=> 3-Phospho-D-glycerate. Reaction R01512 (pgk), as in step 7 of reaction sequence 6.

[Reaction sequence 62 (genes listed for only part of it)]
1. UDP <=> dUDP. Reaction R02018 (FHE72_08450, FHE72_14785, FHE72_08455), as in step 7 of reaction sequence 12.
2. dUDP <=> dUTP. Reaction R02331 (FHE72_13970), as in step 8 of reaction sequence 12.
3. dUTP <=> dUMP. Reaction R02100. No gene is listed for this step.
4. dUMP <=> dTMP. dUMP + 5,10-Methylenetetrahydrofolate <=> Dihydrofolate + dTMP (R02101, EC 2.1.1.45). Catalysed by thymidylate synthase: FHE72_13525.
5. dTMP <=> dTDP. ATP + dTMP <=> ADP + dTDP (R02094, EC 2.7.4.9). Catalysed by dTMP kinase: FHE72_00225.
6. dTDP <=> dTTP. ATP + dTDP <=> ADP + dTTP (R02093, EC 2.7.4.6). Catalysed by nucleoside-diphosphate kinase: FHE72_13970.

[Reaction sequence 63 (genes listed for only part of it)]
1. Ammonia <=> L-Glutamine. ATP + L-Glutamate + Ammonia <=> ADP + Orthophosphate + L-Glutamine (R00253, EC 6.3.1.2). Catalysed by glutamine synthetase: glnA (FHE72_10480).
2. L-Glutamine <=> Carbamoyl phosphate. 2 ATP + L-Glutamine + HCO3- + H2O <=> 2 ADP + Orthophosphate + L-Glutamate + Carbamoyl phosphate (R00575, EC 6.3.5.5). Catalysed by carbamoyl-phosphate synthase large subunit: FHE72_02185, carB (FHE72_09490); carbamoyl-phosphate synthase small subunit: FHE72_02180.
3. Carbamoyl phosphate <=> L-Citrulline. Reaction R01398 (argF), as in step 1 of reaction sequence 38.
4. L-Citrulline <=> N-(L-Arginino)succinate. Reaction R01954 (FHE72_17970), as in step 2 of reaction sequence 38.
5. N-(L-Arginino)succinate <=> L-Arginine. Reaction R01086 (argH), as in step 3 of reaction sequence 38.
6. L-Arginine <=> CO2 + Ammonia. Reaction R13308. No gene is listed for this step.

[Reaction sequence 64 (genes listed for only part of it)]
1. Uracil <=> 5,6-Dihydrouracil. 5,6-Dihydrouracil + NAD+ <=> Uracil + NADH + H+ (R00977, EC 1.3.1.1). Catalysed by dihydropyrimidine dehydrogenase (NAD+) subunit PreT: FHE72_10365; dihydropyrimidine dehydrogenase (NAD+) subunit PreA: preA (FHE72_10370).
2. 5,6-Dihydrouracil <=> 3-Ureidopropionate. Reaction R02269. No gene is listed for this step.
3. 3-Ureidopropionate <=> beta-Alanine. 3-Ureidopropionate + H2O <=> beta-Alanine + CO2 + Ammonia (R00905, EC 3.5.1.6). Catalysed by beta-ureidopropionase: FHE72_10360; beta-ureidopropionase / N-carbamoyl-L-amino-acid hydrolase: FHE72_11240.
4. New starting compound: Thymine <=> (R)-5,6-Dihydrothymine. (R)-5,6-Dihydrothymine + NAD+ <=> Thymine + NADH + H+ (R11026, EC 1.3.1.1). Catalysed by dihydropyrimidine dehydrogenase (NAD+) subunit PreT: FHE72_10365; dihydropyrimidine dehydrogenase (NAD+) subunit PreA: preA.
5. (R)-5,6-Dihydrothymine <=> (R)-3-Ureidoisobutyrate. Reaction R03055. No gene is listed for this step.
6. (R)-3-Ureidoisobutyrate <=> (R)-3-Amino-2-methylpropanoate. (R)-3-Ureidoisobutyrate + H2O <=> (R)-3-Amino-2-methylpropanoate + CO2 + Ammonia (R04666, EC 3.5.1.6). Catalysed by beta-ureidopropionase: FHE72_10360; beta-ureidopropionase / N-carbamoyl-L-amino-acid hydrolase: FHE72_11240.

[Reaction sequence 65 (genes listed for only part of it)]
1. L-Tyrosine <=> 3-(4-Hydroxyphenyl)pyruvate. L-Tyrosine + 2-Oxoglutarate <=> 3-(4-Hydroxyphenyl)pyruvate + L-Glutamate (R00734, EC 2.6.1.1, 2.6.1.9). Catalysed by aspartate aminotransferase: FHE72_13805; histidinol-phosphate aminotransferase: FHE72_13945. Alternatively: L-Tyrosine + H2O + Oxygen <=> 3-(4-Hydroxyphenyl)pyruvate + Ammonia + Hydrogen peroxide (R00729, EC 1.4.3.2). Catalysed by L-amino-acid oxidase: FHE72_11275.
2. 3-(4-Hydroxyphenyl)pyruvate <=> Homogentisate. 3-(4-Hydroxyphenyl)pyruvate + Oxygen <=> Homogentisate + CO2 (R02521, EC 1.13.11.27). Catalysed by 4-hydroxyphenylpyruvate dioxygenase: hppD (FHE72_02680).
3. Homogentisate <=> 4-Maleylacetoacetate. Homogentisate + Oxygen <=> 4-Maleylacetoacetate (R02519, EC 1.13.11.5). Catalysed by homogentisate 1,2-dioxygenase: FHE72_02700.
4. 4-Maleylacetoacetate <=> 4-Fumarylacetoacetate. Reaction R03181. No gene is listed for this step.
5. 4-Fumarylacetoacetate <=> Acetoacetate + Fumarate. Reaction R01364. No gene is listed for this step.

[Reaction sequence 66]
1. Glycine + Lipoylprotein <=> [Protein]-S8-aminomethyldihydrolipoyllysine + CO2 (R03425, EC 1.4.4.2). Catalysed by glycine cleavage system P protein (glycine dehydrogenase) subunit 2: FHE72_14800.
2. [Protein]-S8-aminomethyldihydrolipoyllysine + Tetrahydrofolate <=> Dihydrolipoylprotein + 5,10-Methylenetetrahydrofolate + Ammonia (R04125, EC 2.1.2.10). Catalysed by glycine cleavage system T protein (aminomethyltransferase): gcvT (FHE72_14810).
3. Dihydrolipoylprotein <=> Lipoylprotein. Dihydrolipoylprotein + NAD+ <=> Lipoylprotein + NADH + H+ (R03815, EC 1.8.1.4). Catalysed by dihydrolipoyl dehydrogenase: lpdA.
4. From the substrate of step 2: Glycine + Tetrahydrofolate <=> Ammonia + 5,10-Methylenetetrahydrofolate. Glycine + Tetrahydrofolate + NAD+ <=> 5,10-Methylenetetrahydrofolate + Ammonia + CO2 + NADH + H+ (R01221, EC 1.4.1.27). Catalysed by glycine cleavage system P protein (glycine dehydrogenase) subunit 2: FHE72_14800; dihydrolipoyl dehydrogenase: lpdA; glycine cleavage system T protein (aminomethyltransferase): gcvT; glycine cleavage system H protein: gcvH (FHE72_19825).

[Reaction sequence 67 (genes listed for only part of it)]
1. AMP <=> IMP. Reaction R00181. No gene is listed for this step.
2. IMP <=> Inosine. IMP + H2O <=> Inosine + Orthophosphate (R01126, EC 3.1.3.5). Catalysed by 5'-nucleotidase / UDP-sugar diphosphatase: FHE72_16220.
3. From the substrate of step 1: AMP <=> Adenosine. AMP + H2O <=> Adenosine + Orthophosphate (R00183, EC 3.1.3.5). Catalysed by 5'-nucleotidase / UDP-sugar diphosphatase: FHE72_16220.
4. Adenosine <=> Inosine. Adenosine + H2O <=> Inosine + Ammonia (R01560, EC 3.5.4.4). Catalysed by adenosine deaminase: FHE72_04760; purine-nucleoside/S-methyl-5'-thioadenosine phosphorylase / adenosine deaminase: pgeF.
5. Inosine <=> Hypoxanthine. Inosine + Orthophosphate <=> Hypoxanthine + alpha-D-Ribose 1-phosphate (R01863, EC 2.4.2.1). Catalysed by purine-nucleoside phosphorylase: FHE72_14325; purine-nucleoside phosphorylase: deoD (FHE72_13365); purine-nucleoside/S-methyl-5'-thioadenosine phosphorylase / adenosine deaminase: pgeF.
6. Hypoxanthine <=> Xanthine. Reaction R01768 or R01769. No gene is listed for this step.
7. Xanthine <=> Urate. Reaction R02103 or R02107. No gene is listed for this step.

[Reaction sequence 68]
1. Chorismate <=> Prephenate (R01715, EC 5.4.99.5). Catalysed by chorismate mutase: aroH (FHE72_13950); chorismate mutase: FHE72_15880; 3-deoxy-7-phosphoheptulonate synthase / chorismate mutase: aroF.
2. Prephenate <=> Phenylpyruvate. Prephenate <=> Phenylpyruvate + H2O + CO2 (R01373, EC 4.2.1.51). Catalysed by prephenate dehydratase: pheA (FHE72_15875).
3. Phenylpyruvate <=> L-Phenylalanine. L-Phenylalanine + 2-Oxoglutarate <=> Phenylpyruvate + L-Glutamate (R00694, EC 2.6.1.1, 2.6.1.9). Catalysed by aspartate aminotransferase: FHE72_13805; histidinol-phosphate aminotransferase: FHE72_13945.

[Reaction sequence 69 (genes listed for only part of it)]
1. L-Glutamate <=> 4-Aminobutanoate. Reaction R00261. No gene is listed for this step.
2. 4-Aminobutanoate <=> Succinate semialdehyde. 4-Aminobutanoate + 2-Oxoglutarate <=> Succinate semialdehyde + L-Glutamate (R01648, EC 2.6.1.19). Catalysed by 4-aminobutyrate aminotransferase: FHE72_02825.
3. Succinate semialdehyde <=> Succinate. Succinate semialdehyde + NAD+ + H2O <=> Succinate + NADH + H+ (R00713, EC 1.2.1.16). Catalysed by succinate-semialdehyde dehydrogenase / glutarate-semialdehyde dehydrogenase: FHE72_06075. Alternatively: Succinate semialdehyde + NADP+ + H2O <=> Succinate + NADPH + H+ (R00714, EC 1.2.1.16, 1.2.1.79). Catalysed by succinate-semialdehyde dehydrogenase / glutarate-semialdehyde dehydrogenase: FHE72_06075.

[Reaction sequence 70 (genes listed for only part of it)]
1. Tetrahydrofolate <=> 5,10-Methylenetetrahydrofolate. 5,10-Methylenetetrahydrofolate + Glycine + H2O <=> Tetrahydrofolate + L-Serine (R00945, EC 2.1.2.1). Catalysed by glycine hydroxymethyltransferase: FHE72_22405.
2. 5,10-Methylenetetrahydrofolate <=> 5,10-Methenyltetrahydrofolate. 5,10-Methylenetetrahydrofolate + NADP+ <=> 5,10-Methenyltetrahydrofolate + NADPH (R01220, EC 1.5.1.5). Catalysed by methylenetetrahydrofolate dehydrogenase (NADP+) / methenyltetrahydrofolate cyclohydrolase: folD (FHE72_14690), FHE72_22850.
3. 5,10-Methenyltetrahydrofolate <=> 10-Formyltetrahydrofolate. 5,10-Methenyltetrahydrofolate + H2O <=> 10-Formyltetrahydrofolate + H+ (R01655, EC 3.5.4.9). Catalysed by methylenetetrahydrofolate dehydrogenase (NADP+) / methenyltetrahydrofolate cyclohydrolase: folD, FHE72_22850.
4. 10-Formyltetrahydrofolate <=> Tetrahydrofolate. Reaction R00943. No gene is listed for this step.

[Reaction sequence 71 (genes listed for only part of it)]
1. Sulfate <=> Adenylyl sulfate. ATP + Sulfate <=> Diphosphate + Adenylyl sulfate (R00529, EC 2.7.7.4). Catalysed by sulfate adenylyltransferase: sat (FHE72_10310).
2. Adenylyl sulfate <=> 3'-Phosphoadenylyl sulfate. ATP + Adenylyl sulfate <=> ADP + 3'-Phosphoadenylyl sulfate (R00509, EC 2.7.1.25). Catalysed by adenylylsulfate kinase: cysC (FHE72_10300), cysC (FHE72_12150).
3. 3'-Phosphoadenylyl sulfate <=> Sulfite. Thioredoxin + 3'-Phosphoadenylyl sulfate <=> Thioredoxin disulfide + Sulfite + Adenosine 3',5'-bisphosphate (R02021, EC 1.8.4.8). Catalysed by phosphoadenosine phosphosulfate reductase: FHE72_12165.
4. Sulfite <=> Hydrogen sulfide. Reaction R00858 or R00859. No gene is listed for this step.

[Reaction sequence 72 (genes listed for only part of it)]
1. D-Glucose 1-phosphate <=> UDP-glucose. Reaction R00289 (galU), as in step 3 of reaction sequence 36.
2. UDP-glucose <=> Amylose. Reaction R00292. No gene is listed for this step.
3. From the substrate of step 1: D-Glucose 1-phosphate <=> ADP-glucose. ATP + D-Glucose 1-phosphate <=> Diphosphate + ADP-glucose (R00948, EC 2.7.7.27). Catalysed by glucose-1-phosphate adenylyltransferase: FHE72_18690, FHE72_18695.
4. ADP-glucose <=> Amylose. ADP-glucose + Amylose <=> ADP + Amylose (R02421, EC 2.4.1.21). Catalysed by starch synthase: glgA (FHE72_18685).
5. Amylose <=> Starch. Reaction R02110. No gene is listed for this step.

[Reaction sequence 73 (genes listed for only part of it)]
1. 5-(2-Hydroxyethyl)-4-methylthiazole <=> 4-Methyl-5-(2-phosphooxyethyl)thiazole. Reaction R04448. No gene is listed for this step.
2. New starting compound: 4-Amino-5-hydroxymethyl-2-methylpyrimidine <=> 4-Amino-2-methyl-5-(phosphooxymethyl)pyrimidine. ATP + 4-Amino-5-hydroxymethyl-2-methylpyrimidine <=> ADP + 4-Amino-2-methyl-5-(phosphooxymethyl)pyrimidine (R03471, EC 2.7.1.49). Catalysed by hydroxymethylpyrimidine/phosphomethylpyrimidine kinase: thiD.
3. 4-Amino-2-methyl-5-(phosphooxymethyl)pyrimidine <=> 4-Amino-5-hydroxymethyl-2-methylpyrimidine diphosphate. Reaction R04509 (thiD), as in step 7 of reaction sequence 53.
4. 4-Amino-5-hydroxymethyl-2-methylpyrimidine diphosphate + 4-Methyl-5-(2-phosphooxyethyl)thiazole <=> Thiamin monophosphate. 4-Amino-5-hydroxymethyl-2-methylpyrimidine diphosphate + 4-Methyl-5-(2-phosphooxyethyl)thiazole <=> Diphosphate + Thiamin monophosphate (R03223, EC 2.5.1.3). Catalysed by thiamine-phosphate pyrophosphorylase: FHE72_12245.

[Reaction sequence 74 (genes listed for only part of it)]
1. Propanoyl-CoA <=> (S)-Methylmalonyl-CoA. Reaction R01859. No gene is listed for this step.
2. (S)-Methylmalonyl-CoA <=> (R)-Methylmalonyl-CoA. (R)-Methylmalonyl-CoA <=> (S)-Methylmalonyl-CoA (R02765, EC 5.1.99.1). Catalysed by methylmalonyl-CoA/ethylmalonyl-CoA epimerase: mce (FHE72_14525).
3. (R)-Methylmalonyl-CoA <=> Succinyl-CoA (R00833, EC 5.4.99.2). Catalysed by methylmalonyl-CoA mutase: scpA (FHE72_14570), FHE72_14575.

[Reaction sequence 75 (genes listed for only part of it)]
1. Phosphatidate <=> CDP-diacylglycerol. CTP + Phosphatidate <=> Diphosphate + CDP-diacylglycerol (R01799, EC 2.7.7.41). Catalysed by phosphatidate cytidylyltransferase: FHE72_09975.
2. CDP-diacylglycerol <=> Phosphatidylserine. CDP-diacylglycerol + L-Serine <=> CMP + Phosphatidylserine (R01800, EC 2.7.8.8). Catalysed by CDP-diacylglycerol---serine O-phosphatidyltransferase: pssA (FHE72_10825), pssA (FHE72_15460).
3. Phosphatidylserine <=> Phosphatidylethanolamine. Reaction R02055. No gene is listed for this step.

[Reaction sequence 76]
1. Starch <=> D-Glucose 1-phosphate. Starch + Orthophosphate <=> Amylose + D-Glucose 1-phosphate (R02111, EC 2.4.1.1). Catalysed by glycogen phosphorylase: glgP (FHE72_18680); pullulanase: pulA (FHE72_18385).
2. D-Glucose 1-phosphate <=> D-Glucose 6-phosphate (R08639, EC 5.4.2.2). Catalysed by phosphoglucomutase: FHE72_07185.

[Reaction sequence 77 (genes listed for only part of it)]
1. GMP <=> Guanosine. GMP + H2O <=> Guanosine + Orthophosphate (R01227, EC 3.1.3.5). Catalysed by 5'-nucleotidase / UDP-sugar diphosphatase: FHE72_16220.
2. Guanosine <=> Guanine. Guanosine + Orthophosphate <=> Guanine + alpha-D-Ribose 1-phosphate (R02147, EC 2.4.2.1). Catalysed by purine-nucleoside phosphorylase: FHE72_14325; purine-nucleoside phosphorylase: deoD; purine-nucleoside/S-methyl-5'-thioadenosine phosphorylase / adenosine deaminase: pgeF.
3. Guanine <=> Xanthine. Reaction R01676. No gene is listed for this step.
4. Xanthine <=> Urate. Reaction R02103 or R02107. No gene is listed for this step.

[Further reactions]
3-Hydroxypropionyl-CoA <=> Propenoyl-CoA. 3-Hydroxypropionyl-CoA <=> Propenoyl-CoA + H2O (R03045, EC 4.2.1.17). Catalysed by enoyl-CoA hydratase: FHE72_02595.
Catechol <=> 2-Hydroxymuconate semialdehyde. Catechol + Oxygen <=> 2-Hydroxymuconate semialdehyde (R00816, EC 1.13.11.2). Catalysed by catechol 2,3-dioxygenase: FHE72_20065.
2-Hydroxymuconate <=> gamma-Oxalocrotonate (R03966, EC 5.3.2.6). Catalysed by 4-oxalocrotonate tautomerase: FHE72_22625.
4-Methylcatechol <=> 2-Hydroxy-5-methyl-cis,cis-muconic semialdehyde. 4-Methylcatechol + Oxygen <=> 2-Hydroxy-5-methyl-cis,cis-muconic semialdehyde (R05295, EC 1.13.11.2). Catalysed by catechol 2,3-dioxygenase: FHE72_20065.
2-Hydroxy-5-methyl-cis,cis-muconate <=> 2-Oxo-5-methyl-cis-muconate (R05389, EC 5.3.2.6). Catalysed by 4-oxalocrotonate tautomerase: FHE72_22625.
3-Oxo-OPC8-CoA <=> OPC6-CoA. OPC6-CoA + Acetyl-CoA <=> CoA + 3-Oxo-OPC8-CoA (R07891, EC 2.3.1.16). Catalysed by acetyl-CoA acyltransferase: FHE72_08430, FHE72_19850.
3-Oxo-OPC6-CoA <=> OPC4-CoA. OPC4-CoA + Acetyl-CoA <=> CoA + 3-Oxo-OPC6-CoA (R07895, EC 2.3.1.16). Catalysed by acetyl-CoA acyltransferase: FHE72_08430, FHE72_19850.
3-Oxo-OPC4-CoA <=> (+)-7-Isojasmonic acid CoA. (+)-7-Isojasmonic acid CoA + Acetyl-CoA <=> CoA + 3-Oxo-OPC4-CoA (R07899, EC 2.3.1.16). Catalysed by acetyl-CoA acyltransferase: FHE72_08430, FHE72_19850.
Pyruvate <=> Oxaloacetate. ATP + Pyruvate + HCO3- <=> ADP + Orthophosphate + Oxaloacetate (R00344, EC 6.4.1.1). Catalysed by pyruvate carboxylase: pyc (FHE72_09125).
(2S)-Ethylmalonyl-CoA <=> (2R)-Ethylmalonyl-CoA (R09979, EC 5.1.99.1). Catalysed by methylmalonyl-CoA/ethylmalonyl-CoA epimerase: mce.
2-Oxoglutarate <=> L-Glutamate. L-Glutamate + NADP+ + H2O <=> 2-Oxoglutarate + Ammonia + NADPH + H+ (R00248, EC 1.4.1.13, 1.4.1.3). Catalysed by glutamate dehydrogenase (NAD(P)+): FHE72_21185; glutamate synthase (NADPH) small chain: gltD (FHE72_06345).
D-Erythrose 4-phosphate + Glycerone phosphate <=> Sedoheptulose 1,7-bisphosphate. Sedoheptulose 1,7-bisphosphate <=> Glycerone phosphate + D-Erythrose 4-phosphate (R01829, EC 4.1.2.13). Catalysed by fructose-bisphosphate aldolase, class I: FHE72_19575; fructose-bisphosphate aldolase, class II: FHE72_22495.
15-cis-Phytoene <=> all-trans-Phytofluene. 15-cis-Phytoene + Acceptor <=> all-trans-Phytofluene + Reduced acceptor (R09692, EC 1.3.99.28, 1.3.99.29, 1.3.99.31). Catalysed by phytoene desaturase: crtI (FHE72_04680).
all-trans-Phytofluene <=> all-trans-zeta-Carotene. all-trans-Phytofluene + Acceptor <=> all-trans-zeta-Carotene + Reduced acceptor (R04787, EC 1.3.99.28, 1.3.99.29, 1.3.99.31). Catalysed by phytoene desaturase: crtI.
all-trans-zeta-Carotene <=> all-trans-Neurosporene. all-trans-zeta-Carotene + Reduced acceptor + Oxygen <=> all-trans-Neurosporene + 2 H2O + Acceptor (R04798, EC 1.3.99.26, 1.3.99.28, 1.3.99.31). Catalysed by phytoene desaturase: crtI.
all-trans-Neurosporene <=> Lycopene. all-trans-Neurosporene + Reduced acceptor + Oxygen <=> Lycopene + Acceptor + 2 H2O (R04800, EC 1.3.99.26, 1.3.99.31). Catalysed by phytoene desaturase: crtI.
5-Oxopentanoate <=> Glutarate. 5-Oxopentanoate + NAD+ + H2O <=> Glutarate + NADH + H+ (R02401, EC 1.2.1.20). Catalysed by succinate-semialdehyde dehydrogenase / glutarate-semialdehyde dehydrogenase: FHE72_06075.
L-Lysine <=> D-Lysine (R00460, EC 5.1.1.10). Catalysed by amino-acid racemase: FHE72_17490.
Hydroxypyruvate <=> D-Glycerate. D-Glycerate + NAD+ <=> Hydroxypyruvate + NADH + H+ (R01388, EC 1.1.1.26). Catalysed by glyoxylate reductase: FHE72_19650.
D-Glycerate <=> 2-Phospho-D-glycerate. D-Glycerate + ATP <=> 2-Phospho-D-glycerate + ADP (R08572, EC 2.7.1.165). Catalysed by glycerate 2-kinase: FHE72_22910.
2-Phosphoglycolate <=> Glycolate. 2-Phosphoglycolate + H2O <=> Glycolate + Orthophosphate (R01334, EC 3.1.3.18). Catalysed by phosphoglycolate phosphatase: FHE72_10660, FHE72_11085, FHE72_16820.
Glycolate + Oxygen <=> Glyoxylate + Hydrogen peroxide (R00475, EC 1.1.3.15). Catalysed by glycolate dehydrogenase FAD-linked subunit: glcD (FHE72_06260).
Uridine <=> alpha-D-Ribose 1-phosphate. Uridine + Orthophosphate <=> Uracil + alpha-D-Ribose 1-phosphate (R01876, EC 2.4.2.2). Catalysed by pyrimidine-nucleoside phosphorylase: FHE72_14320.
2-Methoxy-6-all-trans-polyprenyl-1,4-benzoquinol <=> 5-Methoxy-2-methyl-3-(all-trans-polyprenyl)benzene-1,4-diol. S-Adenosyl-L-methionine + 2-Methoxy-6-all-trans-polyprenyl-1,4-benzoquinol <=> S-Adenosyl-L-homocysteine + 5-Methoxy-2-methyl-3-(all-trans-polyprenyl)benzene-1,4-diol (R09737, EC 2.1.1.201). Catalysed by demethylmenaquinone methyltransferase / 2-methoxy-6-polyprenyl-1,4-benzoquinol methylase: FHE72_13980.
Oxaloacetate <=> Phosphoenolpyruvate. ATP + Oxaloacetate <=> ADP + Phosphoenolpyruvate + CO2 (R00341, EC 4.1.1.49). Catalysed by phosphoenolpyruvate carboxykinase (ATP): pckA (FHE72_18530).
Oxaloacetate <=> L-Aspartate. L-Aspartate + 2-Oxoglutarate <=> Oxaloacetate + L-Glutamate (R00355, EC 2.6.1.1). Catalysed by aspartate aminotransferase: FHE72_13805.
Anthraniloyl-CoA <=> 2-Methylquinolin-4-ol. Anthraniloyl-CoA + 2 Malonyl-CoA <=> 2-Methylquinolin-4-ol + 3 CO2 + 3 CoA (R12049, EC 2.3.1.-). Catalysed by acyl carrier protein: FHE72_01185, acpP (FHE72_09650).
Indoleglycerol phosphate <=> Indole. Indoleglycerol phosphate <=> Indole + D-Glyceraldehyde 3-phosphate (R02340, EC 4.2.1.20). Catalysed by tryptophan synthase alpha chain: FHE72_13080.
Acetate <=> Acetyl-CoA. ATP + Acetate + CoA <=> AMP + Diphosphate + Acetyl-CoA (R00235, EC 6.2.1.1). Catalysed by acetyl-CoA synthetase: FHE72_18035, acsA (FHE72_18145).
5,10-Methylenetetrahydrofolate <=> 5-Methyltetrahydrofolate. 5-Methyltetrahydrofolate + NAD+ <=> 5,10-Methylenetetrahydrofolate + NADH + H+ (R07168, EC 1.5.1.54). Catalysed by methionine synthase / methylenetetrahydrofolate reductase (NADH): FHE72_10690.
2-Oxo-3-hydroxy-4-phosphobutanoate <=> O-Phospho-4-hydroxy-L-threonine. O-Phospho-4-hydroxy-L-threonine + 2-Oxoglutarate <=> 2-Oxo-3-hydroxy-4-phosphobutanoate + L-Glutamate (R05085, EC 2.6.1.52). Catalysed by phosphoserine aminotransferase: serC.
Thiamin monophosphate <=> Thiamine. Thiamin monophosphate + H2O <=> Thiamine + Orthophosphate (R02135, EC 3.1.3.1, 3.1.3.100). Catalysed by alkaline phosphatase: FHE72_19975, FHE72_22185; ribosome biogenesis GTPase / thiamine phosphate phosphatase: rsgA (FHE72_09580), rsgA (FHE72_13470).
UDP-N-acetyl-alpha-D-glucosamine <=> UDP-2-acetamido-4-dehydro-2,6-dideoxyglucose. UDP-N-acetyl-alpha-D-glucosamine <=> UDP-2-acetamido-4-dehydro-2,6-dideoxyglucose + H2O (R10266, EC 4.2.1.135). Catalysed by UDP-N-acetylglucosamine 4,6-dehydratase: FHE72_01270.
2-trans,6-trans-Farnesal <=> Farnesoic acid. 2-trans,6-trans-Farnesal + NAD+ + H2O <=> Farnesoic acid + NADH + H+ (R08146, EC 1.2.1.3). Catalysed by aldehyde dehydrogenase (NAD+): FHE72_02605, FHE72_12790, FHE72_19385.
Carbamoyl phosphate <=> N-Carbamoyl-L-aspartate. Carbamoyl phosphate + L-Aspartate <=> Orthophosphate + N-Carbamoyl-L-aspartate (R01397, EC 2.1.3.2). Catalysed by aspartate carbamoyltransferase catalytic subunit: FHE72_09475.

This pathway is Metabolic pathways - Rossellomorea vietnamensis.
KEGG pathway bvq01100
